Biotin metabolism - Chlamydia trachomatis E/150
KEGG pathway ctk00780
Organism: Chlamydia trachomatis E/150 (Prokaryotes > Bacteria > Chlamydiota > Chlamydia)
Derived from the reference map by orthology, which does not show that the pathway is active here.
Class: Metabolism > Metabolism of cofactors and vitamins

## Pimeloyl-ACP biosynthesis, BioC-BioH pathway, malonyl-ACP => pimeloyl-ACP (module M00572, partly present)
1) Malonyl-[acyl-carrier protein] => Malonyl-[acp] methyl ester. Reaction R09543. No gene is listed for this step.
2) Malonyl-[acp] methyl ester => 3-Ketoglutaryl-[acp] methyl ester. Malonyl-[acp] methyl ester + Malonyl-[acyl-carrier protein] <=> 3-Ketoglutaryl-[acp] methyl ester + CO2 + Acyl-carrier protein (R10115, EC 2.3.1.179). Catalysed by 3-oxoacyl-[acyl-carrier-protein] synthase II: E150_04105.
3) 3-Ketoglutaryl-[acp] methyl ester => 3-Hydroxyglutaryl-[acp] methyl ester. 3-Ketoglutaryl-[acp] methyl ester + NADPH + H+ <=> 3-Hydroxyglutaryl-[acp] methyl ester + NADP+ (R10116, EC 1.1.1.100). Catalysed by 3-oxoacyl-[acyl-carrier protein] reductase: fabG (E150_01230).
4) 3-Hydroxyglutaryl-[acp] methyl ester => Enoylglutaryl-[acp] methyl ester. 3-Hydroxyglutaryl-[acp] methyl ester <=> Enoylglutaryl-[acp] methyl ester + H2O (R10117, EC 4.2.1.59). Catalysed by 3-hydroxyacyl-[acyl-carrier-protein] dehydratase: fabZ (E150_02815).
5) Enoylglutaryl-[acp] methyl ester => Glutaryl-[acp] methyl ester. Enoylglutaryl-[acp] methyl ester + NADPH + H+ <=> Glutaryl-[acp] methyl ester + NADP+ (R10118, EC 1.3.1.10). Catalysed by enoyl-[acyl-carrier protein] reductase I: E150_00550.
6) Glutaryl-[acp] methyl ester => 3-Ketopimeloyl-[acp] methyl ester. Glutaryl-[acp] methyl ester + Malonyl-[acyl-carrier protein] <=> 3-Ketopimeloyl-[acp] methyl ester + CO2 + Acyl-carrier protein (R10119, EC 2.3.1.179). Catalysed by 3-oxoacyl-[acyl-carrier-protein] synthase II: E150_04105.
7) 3-Ketopimeloyl-[acp] methyl ester => 3-Hydroxypimeloyl-[acp] methyl ester. 3-Ketopimeloyl-[acp] methyl ester + NADPH + H+ <=> 3-Hydroxypimeloyl-[acp] methyl ester + NADP+ (R10120, EC 1.1.1.100). Catalysed by 3-oxoacyl-[acyl-carrier protein] reductase: fabG.
8) 3-Hydroxypimeloyl-[acp] methyl ester => Enoylpimeloyl-[acp] methyl ester. 3-Hydroxypimeloyl-[acp] methyl ester <=> Enoylpimeloyl-[acp] methyl ester + H2O (R10121, EC 4.2.1.59). Catalysed by 3-hydroxyacyl-[acyl-carrier-protein] dehydratase: fabZ.
9) Enoylpimeloyl-[acp] methyl ester => Pimeloyl-[acyl-carrier protein] methyl ester. Enoylpimeloyl-[acp] methyl ester + NADPH + H+ <=> Pimeloyl-[acyl-carrier protein] methyl ester + NADP+ (R10122, EC 1.3.1.10). Catalysed by enoyl-[acyl-carrier protein] reductase I: E150_00550.
10) Pimeloyl-[acyl-carrier protein] methyl ester => Pimeloyl-[acyl-carrier protein]. Reaction R09725. No gene is listed for this step.

## Further reactions
* Pimeloyl-[acyl-carrier protein] => 8-Amino-7-oxononanoate. Pimeloyl-[acyl-carrier protein] + L-Alanine <=> 8-Amino-7-oxononanoate + Acyl-carrier protein + CO2 (R10124, EC 2.3.1.47). Catalysed by 8-amino-7-oxononanoate synthase: E150_04145.
* Pimeloyl-CoA => 8-Amino-7-oxononanoate. Pimeloyl-CoA + L-Alanine <=> 8-Amino-7-oxononanoate + CoA + CO2 (R03210, EC 2.3.1.47). Catalysed by 8-amino-7-oxononanoate synthase: E150_04145.
* Biotin => Biotinyl-5'-AMP. ATP + Biotin <=> Diphosphate + Biotinyl-5'-AMP (R01074, EC 6.3.4.15). Catalysed by BirA family transcriptional regulator, biotin operon repressor / biotin---[acetyl-CoA-carboxylase] ligase: E150_03865.
* Biotinyl-5'-AMP => Holo-[carboxylase]. Biotinyl-5'-AMP + Apo-[carboxylase] <=> AMP + Holo-[carboxylase] (R05145, EC 6.3.4.15). Catalysed by BirA family transcriptional regulator, biotin operon repressor / biotin---[acetyl-CoA-carboxylase] ligase: E150_03865.
